999898.0 (lanl/friendlyNets): Phenylalanine, tyrosine and tryptophan biosynthesis
Organism: Peptococcaceae bacterium CEB3
17 reactions and 18 genes.
The model file names no subsystems; reactions are grouped by the subsystem or pathway that their identifiers have in BiGG, VMH, KEGG or MetaCyc, so a group may be only a fragment of its pathway.

reaction | equation | compartment | EC | gene rule | PMID
rxn01740_c0: Shikimate:NADP+ 3-oxidoreductase | Shikimate + NADP <=> 3-Dehydroshikimate + NADPH + H+ | cytosol | 1.1.1.25, 1.1.1.282 | WP_160310209.1 or WP_047828396.1 | -
rxn01332_c0: Phosphoenolpyruvate:D-erythrose-4-phosphate C-(1-carboxyvinyl)transferase (phosphate hydrolysing, 2-carboxy-2-oxoethyl-forming) | H2O + Phosphoenolpyruvate + D-Erythrose4-phosphate => Phosphate + DAHP | cytosol | 2.5.1.54, 4.1.2.15 | WP_047827560.1 or WP_047831895.1 | -
rxn02212_c0: 2-Dehydro-3-deoxy-D-arabino-heptonate 7-phosphate phosphate-lyase (cyclyzing) | DAHP => 5-Dehydroquinate + Phosphate | cytosol | 4.2.3.4 | WP_047831515.1 | -
rxn02213_c0: 3-Dehydroquinate hydro-lyase | 5-Dehydroquinate => H2O + 3-Dehydroshikimate | cytosol | 4.2.1.10 | WP_047831519.1 | -
rxn01739_c0: ATP:shikimate 3-phosphotransferase | ATP + Shikimate => ADP + H+ + 3-phosphoshikimate | cytosol | 2.7.1.71 | - | -
rxn02476_c0: Phosphoenolpyruvate:3-phosphoshikimate 5-O-(1-carboxyvinyl)-transferase | 3-phosphoshikimate + Phosphoenolpyruvate <=> Phosphate + 5-O--1-Carboxyvinyl-3-phosphoshikimate | cytosol | 2.5.1.19 | WP_047827558.1 | -
rxn01255_c0: 5-O-(1-Carboxyvinyl)-3-phosphoshikimate phosphate-lyase (chorismate-forming) | 5-O--1-Carboxyvinyl-3-phosphoshikimate => Phosphate + Chorismate | cytosol | 4.2.3.5 | WP_047831514.1 | -
rxn00727_c0: Chorismate pyruvate-lyase (amino-accepting) | Chorismate + L-Glutamine => Anthranilate + Pyruvate + L-Glutamate + H+ | cytosol | 4.1.3.27 | WP_084719334.1 and WP_047827583.1 | -
rxn00791_c0: N-(5-Phospho-D-ribosyl)anthranilate:pyrophosphate phosphoribosyl-transferase | Anthranilate + PRPP => PPi + H+ + N-5-phosphoribosyl-anthranilate | cytosol | 2.4.2.18 | WP_047827562.1 | -
rxn02508_c0: N-(5-Phospho-beta-D-ribosyl)anthranilate ketol-isomerase | N-5-phosphoribosyl-anthranilate <=> 1-(2-carboxyphenylamino)-1-deoxyribulose 5-phosphate | cytosol | 5.3.1.24 | WP_047829366.1 | -
rxn02507_c0: 1-(2-Carboxyphenylamino)-1-deoxy-D-ribulose-5-phosphate carboxy-lyase(cyclizing) | H+ + 1-(2-carboxyphenylamino)-1-deoxyribulose 5-phosphate => H2O + CO2 + Indoleglycerol phosphate | cytosol | 4.1.1.48 | WP_047829365.1 | -
rxn01682_c0: (1S,2R)-1-C-(indol-3-yl)glycerol 3-phosphate D-glyceraldehyde-3-phosphate-lyase | Indoleglycerol phosphate <=> Glyceraldehyde3-phosphate + indol | cytosol | 4.1.2.8, 4.2.1.20 | WP_047827582.1 and WP_047827561.1 | -
rxn00474_c0: L-serine hydro-lyase (adding indole; L-tryptophan-forming) | L-Serine + indol => L-Tryptophan + H2O | cytosol | 4.2.1.122, 4.2.1.20 | WP_047827582.1 and WP_047827561.1 | -
rxn01256_c0: Chorismate pyruvatemutase | Chorismate => Prephenate | cytosol | 5.4.99.5 | WP_152680995.1 or WP_047829839.1 or WP_047827563.1 | -
rxn01268_c0: Prephenate:NAD+ oxidoreductase(decarboxylating) | Prephenate + NAD => p-hydroxyphenylpyruvate + NADH + CO2 | cytosol | 1.3.1.12 | WP_047827558.1 | -
rxn01000_c0: prephenate hydro-lyase (decarboxylating; phenylpyruvate-forming) | H+ + Prephenate => Phenylpyruvate + H2O + CO2 | cytosol | 4.2.1.51, 4.2.1.91 | WP_152680995.1 or WP_047829839.1 | -
rxn00726_c0: chorismate pyruvate-lyase (amino-accepting; anthranilate-forming) | NH3 + Chorismate => H2O + Pyruvate + H+ + Anthranilate | cytosol | 4.1.3.27 | WP_084719334.1 and WP_047827583.1 | -

Genes: WP_047827582.1, WP_047827561.1, WP_047827558.1, WP_047831515.1, WP_084719334.1, WP_047827583.1, WP_152680995.1, WP_047829839.1, WP_047827563.1, WP_160310209.1, WP_047828396.1, WP_047831514.1, WP_047829366.1, WP_047827562.1, WP_047831519.1, WP_047827560.1, WP_047831895.1, WP_047829365.1